m-cresol degradation in an organism or community that the file does not name
Subsystem of ecoli (jotech/gapseq), a genome-scale metabolic model of an organism or community that the file does not name. It holds 8 reactions and 15 genes.

reaction | equation | compartment | EC | gene rule | PMID
4-Hydroxybenzaldehyde:NADP+ oxidoreductase | H2O + NADP + p-Hydroxybenzaldehyde <-> 2 H+ + NADPH + 4-Hydroxybenzoate | cytosol | 1.2.1.96 | NP_414846.1 or NP_415816.1 or NP_415903.4 or NP_415933.1 or NP_415961.1 or NP_416042.2 or NP_417147.1 or NP_418045.4 | -
Phenylethylalcohol:NAD+ oxidoreductase | NAD + 2-phenylethanol <-> H+ + NADH + alpha-Tolualdehyde | cytosol | 1.1.1.1 | NP_414890.1 or NP_415141.1 or NP_415757.1 or NP_415995.4 or NP_416948.4 or NP_417279.2 or YP_026233.1 | -
4-Hydroxyphenylethanol:NAD+ oxidoreductase | NAD + Tyrosol <-> H+ + NADH + 4-Hydroxyphenylacetaldehyde | cytosol | 1.1.1.1 | NP_414890.1 or NP_415141.1 or NP_415757.1 or NP_415995.4 or NP_416948.4 or NP_417279.2 or YP_026233.1 | -
p-Methylbenzaldehyde:NADP+ oxidoreductase | H2O + NADP + p-Tolualdehyde <-> 2 H+ + NADPH + Toluate | cytosol | 1.2.1.28 | - | -
Benzaldehyde dehydrogenase | H2O + NAD + p-Tolualdehyde <-> 2 H+ + NADH + Toluate | cytosol | 1.2.1.28 | - | -
rxn03934 | H2O + NADP + o-Tolualdehyde <-> 2 H+ + NADPH + o-Toluate | cytosol | 1.2.1.28 | - | -
rxn03935 | H2O + NADP + m-Tolualdehyde <-> 2 H+ + NADPH + m-toluate | cytosol | 1.2.1.28 | - | -
Benzaldehyde dehydrogenase | H2O + NAD + m-Tolualdehyde <-> 2 H+ + NADH + m-toluate | cytosol | 1.2.1.28 | - | -